Thiamine metabolism in an organism or community that the file does not name
Subsystem of Salmonella_4 (cgj-tang/MAMBO_MCMC_run), a genome-scale metabolic model of an organism or community that the file does not name. It holds 7 reactions and 6 genes.
The model file names no subsystems; reactions are grouped by the subsystem or pathway that their identifiers have in BiGG, VMH, KEGG or MetaCyc, so a group may be only a fragment of its pathway.

- Pyruvate + H+ + Glyceraldehyde3-phosphate -> CO2 + 1-deoxy-D-xylulose5-phosphate in the cytosol_0. 1-Deoxy-D-xylulose-5-phosphate pyruvate-lyase (carboxylating) (EC 2.2.1.7), encoded by kb|g.1630.peg.991.
- ATP + Toxopyrimidine <-> ADP + 4-Amino-5-phosphomethyl-2-methylpyrimidine in the cytosol_0. ATP:4-amino-5-hydroxymethyl-2-methylpyrimidine 5-phosphotransferase (EC 2.7.1.49), encoded by kb|g.1630.peg.4155.
- ATP + 4-Amino-5-phosphomethyl-2-methylpyrimidine <-> ADP + 4-Amino-2-methyl-5-diphosphomethylpyrimidine in the cytosol_0. ATP:4-amino-2-methyl-5-phosphomethylpyrimidine phosphotransferase (EC 2.7.4.7), encoded by kb|g.1630.peg.4155.
- H+ + 4-Methyl-5--2-phosphoethyl-thiazole + 4-Amino-2-methyl-5-diphosphomethylpyrimidine <-> PPi + Thiamine phosphate in the cytosol_0. 2-Methyl-4-amino-5-hydroxymethylpyrimidine-diphosphate:4-methyl-5- (EC 2.5.1.3), encoded by kb|g.1630.peg.3806.
- ATP + Thiamine phosphate <-> ADP + TPP in the cytosol_0. ATP:thiamin-phosphate phosphotransferase (EC 2.7.4.16), encoded by kb|g.1630.peg.404.
- ATP + Thiamin <-> ADP + Thiamine phosphate in the cytosol_0. ATP:thiamine phosphotransferase (EC 2.7.1.89), encoded by kb|g.1630.peg.3477.
- ATP + 4-Methyl-5--2-hydroxyethyl-thiazole <-> ADP + 4-Methyl-5--2-phosphoethyl-thiazole in the cytosol_0. ATP:4-methyl-5-(2-hydroxyethyl)-thiazole 2-phosphotransferase (EC 2.7.1.50), encoded by kb|g.1630.peg.4440.